Cofactor and Prosthetic Group Biosynthesis in Apilactobacillus kunkeei
Subsystem of KBase model GCF_001314945.1, a genome-scale metabolic model of Apilactobacillus kunkeei. It holds 3 reactions and 2 genes.
The model file names no subsystems; reactions are grouped by the subsystem or pathway that their identifiers have in BiGG, VMH, KEGG or MetaCyc, so a group may be only a fragment of its pathway.

reaction | equation | compartment | EC | gene rule | PMID
thiazole phosphate synthesis | ATP + L-Tyrosine + L-Cysteine + 1-deoxy-D-xylulose5-phosphate -> H2O + CO2 + PPi + AMP + L-Alanine + 2 H+ + 4-Methyl-5--2-phosphoethyl-thiazole + 4-Hydroxy-benzylalcohol | cytosol | - | APS55_RS07540 and APS55_RS05580 | -
S-adenosylmethione:2-demethylmenaquinone methyltransferase | S-Adenosyl-L-methionine + 2-Demethylmenaquinone 8 -> S-Adenosyl-homocysteine + H+ + Menaquinone 8 | cytosol | - | - | -
4-amino-2-methyl-5-phosphomethylpyrimidine synthetase | H2O + NAD + AIR -> NADH + 2 Formate + 4 H+ + 4-Amino-5-phosphomethyl-2-methylpyrimidine | cytosol | - | - | -

Genes: APS55_RS07540, APS55_RS05580